Exchange in an organism or community that the file does not name
Subsystem of Model_iCZ946 (Fabian11lrg/CobraPy-Model-Photosynthesis), a genome-scale metabolic model of an organism or community that the file does not name. It holds 52 reactions.

Boundary reactions, extracellular, both ways: H+; H2O; O2; CO2; btn; thm; ncam.

Boundary reactions, extracellular, enters the system: Phosphate; Nitrate; Sulfate; Fe2+; Fe3+; Magnesium; Sodium; photon (380 to 750 nm, visible spectrum).

Boundary reactions, extracellular, closed by default: Ammonium; Bicarbonate; D-Ribose; Nitrite; L-Histidine; Urea; acetamide; Guanine; Adenine; Allantoate; Allantoin; Hypoxanthine; L-Ornithine; L-Glutamine; Urate; L-Leucine; L-Arginine; HSO3; Sulfur; Selenite; Succinate; D-Lactate; 6-Mercaptopurine; Thioguanine; Tegafur; 5-Fluorouracil; Citalopram; Lidocaine; met-L; trp-L; gly.

Boundary reactions, extracellular, leaves the system: Acetate; Ethanol; Formate; H2; Glycolate; glc-A.